A KEGG organism pathway
Organism: Shewanella sp. MR-4 (Prokaryotes > Bacteria > other Gammaproteobacteria > Shewanella)
Projected from a reference pathway through KEGG orthologs, so not all of it need apply to this organism.

Reaction sequence 1:
(1) L-Glutamate => L-Glutamyl-tRNA(Glu). tRNA(Glu) + L-Glutamate + ATP <=> L-Glutamyl-tRNA(Glu) + Diphosphate + AMP (R05578, EC 6.1.1.17). Catalysed by glutamyl-tRNA synthetase: Shewmr4_1365.
(2) L-Glutamyl-tRNA(Glu) => (S)-4-Amino-5-oxopentanoate. L-Glutamyl-tRNA(Glu) + NADPH + H+ <=> (S)-4-Amino-5-oxopentanoate + tRNA(Glu) + NADP+ (R04109, EC 1.2.1.70). Catalysed by glutamyl-tRNA reductase: Shewmr4_3170.
(3) (S)-4-Amino-5-oxopentanoate => 5-Aminolevulinate. 5-Aminolevulinate <=> (S)-4-Amino-5-oxopentanoate (R02272, EC 5.4.3.8). Catalysed by glutamate-1-semialdehyde 2,1-aminomutase: Shewmr4_2893.
(4) 5-Aminolevulinate => Porphobilinogen. 2 5-Aminolevulinate <=> Porphobilinogen + 2 H2O (R00036, EC 4.2.1.24). Catalysed by porphobilinogen synthase: Shewmr4_2183, Shewmr4_3560.
(5) Porphobilinogen => Hydroxymethylbilane. 4 Porphobilinogen + H2O <=> Hydroxymethylbilane + 4 Ammonia (R00084, EC 2.5.1.61). Catalysed by hydroxymethylbilane synthase: Shewmr4_0388.
(6) Hydroxymethylbilane => Uroporphyrinogen III. Hydroxymethylbilane <=> Uroporphyrinogen III + H2O (R03165, EC 4.2.1.75). Catalysed by uroporphyrinogen-III synthase: Shewmr4_0387.
(7) Uroporphyrinogen III => Coproporphyrinogen III. Uroporphyrinogen III <=> Coproporphyrinogen III + 4 CO2 (R03197, EC 4.1.1.37). Catalysed by uroporphyrinogen decarboxylase: Shewmr4_0439.
(8) Coproporphyrinogen III => Protoporphyrinogen IX. Coproporphyrinogen III + Oxygen <=> Protoporphyrinogen IX + 2 CO2 + 2 H2O (R03220, EC 1.3.3.3). Catalysed by coproporphyrinogen III oxidase: Shewmr4_0035. Alternatively: Coproporphyrinogen III + 2 S-Adenosyl-L-methionine <=> Protoporphyrinogen IX + 2 CO2 + 2 L-Methionine + 2 5'-Deoxyadenosine (R06895, EC 1.3.98.3). Catalysed by oxygen-independent coproporphyrinogen III oxidase: Shewmr4_3911.
(9) Protoporphyrinogen IX => Protoporphyrin. Protoporphyrinogen IX + 3 Quinone <=> Protoporphyrin + 3 Hydroquinone (R09489, EC 1.3.5.3). Catalysed by menaquinone-dependent protoporphyrinogen oxidase: Shewmr4_0022, Shewmr4_0024, Shewmr4_3066.
(10) Protoporphyrin => Heme. Protoporphyrin + Fe2+ <=> Heme + 2 H+ (R00310, EC 4.98.1.1). Catalysed by protoporphyrin/coproporphyrin ferrochelatase: Shewmr4_1197, Shewmr4_2248.

Reaction sequence 2:
(1) Cob(II)yrinate a,c diamide => Adenosyl cobyrinate a,c diamide. 2 ATP + 2 Cob(II)yrinate a,c diamide + [Reduced NADPH---hemoprotein reductase] <=> 2 Triphosphate + 2 Adenosyl cobyrinate a,c diamide + [Oxidized NADPH---hemoprotein reductase] (R12184, EC 2.5.1.17). Catalysed by cob(I)alamin adenosyltransferase: Shewmr4_0846.
(2) Adenosyl cobyrinate a,c diamide => Adenosyl cobyrinate hexaamide. Adenosyl cobyrinate a,c diamide + 4 L-Glutamine + 4 ATP + 4 H2O <=> Adenosyl cobyrinate hexaamide + 4 L-Glutamate + 4 Orthophosphate + 4 ADP (R05225, EC 6.3.5.10). Catalysed by adenosylcobyric acid synthase: Shewmr4_0845.
(3) Adenosyl cobyrinate hexaamide => Adenosyl cobinamide. ATP + Adenosyl cobyrinate hexaamide + (R)-1-Aminopropan-2-ol <=> ADP + Orthophosphate + Adenosyl cobinamide (R07302, EC 6.3.1.10). Catalysed by adenosylcobinamide-phosphate synthase: Shewmr4_2875.
(4) Adenosyl cobinamide => Adenosyl cobinamide phosphate. Adenosyl cobinamide + ATP <=> Adenosyl cobinamide phosphate + ADP (R05221, EC 2.7.1.156). Catalysed by adenosylcobinamide kinase / adenosylcobinamide-phosphate guanylyltransferase: Shewmr4_0844. Alternatively: Adenosyl cobinamide + GTP <=> Adenosyl cobinamide phosphate + GDP (R06558, EC 2.7.1.156). Catalysed by adenosylcobinamide kinase / adenosylcobinamide-phosphate guanylyltransferase: Shewmr4_0844.
Alternative to steps 3-4: Adenosyl cobyrinate hexaamide => Adenosyl cobinamide phosphate. Adenosyl cobyrinate hexaamide + D-1-Aminopropan-2-ol O-phosphate + ATP <=> Adenosyl cobinamide phosphate + ADP + Orthophosphate (R06529, EC 6.3.1.10). Catalysed by adenosylcobinamide-phosphate synthase: Shewmr4_2875.
(5) Adenosyl cobinamide phosphate => Adenosine-GDP-cobinamide. Adenosyl cobinamide phosphate + GTP <=> Adenosine-GDP-cobinamide + Diphosphate (R05222, EC 2.7.7.62). Catalysed by adenosylcobinamide kinase / adenosylcobinamide-phosphate guanylyltransferase: Shewmr4_0844.
(6) New starting compound: Dimethylbenzimidazole => N1-(5-Phospho-alpha-D-ribosyl)-5,6-dimethylbenzimidazole. Nicotinate D-ribonucleotide + Dimethylbenzimidazole <=> Nicotinate + N1-(5-Phospho-alpha-D-ribosyl)-5,6-dimethylbenzimidazole + H+ (R04148, EC 2.4.2.21). Catalysed by nicotinate-nucleotide--dimethylbenzimidazole phosphoribosyltransferase: Shewmr4_0842.
(7) N1-(5-Phospho-alpha-D-ribosyl)-5,6-dimethylbenzimidazole => alpha-Ribazole. N1-(5-Phospho-alpha-D-ribosyl)-5,6-dimethylbenzimidazole + H2O <=> alpha-Ribazole + Orthophosphate (R04594, EC 3.1.3.73). Catalysed by alpha-ribazole phosphatase: Shewmr4_0839.
(8) Adenosine-GDP-cobinamide + alpha-Ribazole => Cobamide coenzyme. Cobamide coenzyme + GMP <=> Adenosine-GDP-cobinamide + alpha-Ribazole (R05223, EC 2.7.8.26). Catalysed by adenosylcobinamide-GDP ribazoletransferase: Shewmr4_0843.

Reaction sequence 3 (genes listed for only part of it):
(1) L-Glutamyl-tRNA(Glu) => (S)-4-Amino-5-oxopentanoate. Reaction R04109 (Shewmr4_3170), as in step 2 of reaction sequence 1.
(2) (S)-4-Amino-5-oxopentanoate => 5-Aminolevulinate. Reaction R02272 (Shewmr4_2893), as in step 3 of reaction sequence 1.
(3) 5-Aminolevulinate => Porphobilinogen. Reaction R00036 (Shewmr4_2183, Shewmr4_3560), as in step 4 of reaction sequence 1.
(4) Porphobilinogen => Hydroxymethylbilane. Reaction R00084 (Shewmr4_0388), as in step 5 of reaction sequence 1.
(5) Hydroxymethylbilane => Uroporphyrinogen III. Reaction R03165 (Shewmr4_0387), as in step 6 of reaction sequence 1.
(6) Uroporphyrinogen III => Precorrin 2. 2 S-Adenosyl-L-methionine + Uroporphyrinogen III <=> 2 S-Adenosyl-L-homocysteine + Precorrin 2 (R03194, EC 2.1.1.107). Catalysed by uroporphyrin-III C-methyltransferase: Shewmr4_3073; uroporphyrin-III C-methyltransferase: Shewmr4_0386.
(7) Precorrin 2 => Sirohydrochlorin. Precorrin 2 + NAD+ <=> Sirohydrochlorin + NADH + H+ (R03947, EC 1.3.1.76). Catalysed by precorrin-2 dehydrogenase: Shewmr4_1388.
(8) Sirohydrochlorin => Siroheme. Reaction R02864. No gene is listed for this step.

Further reactions:
Coproporphyrin III => Fe-coproporphyrin III. Fe-coproporphyrin III + 2 H+ <=> Coproporphyrin III + Fe2+ (R11329, EC 4.99.1.9). Catalysed by protoporphyrin/coproporphyrin ferrochelatase: Shewmr4_1197, Shewmr4_2248.
Cob(I)yrinate a,c diamide => Adenosyl cobyrinate a,c diamide. Cob(I)yrinate a,c diamide + ATP <=> Adenosyl cobyrinate a,c diamide + Triphosphate (R05220, EC 2.5.1.17). Catalysed by cob(I)alamin adenosyltransferase: Shewmr4_0846.
Uroporphyrinogen I => Coproporphyrinogen I. Uroporphyrinogen I <=> Coproporphyrinogen I + 4 CO2 (R04972, EC 4.1.1.37). Catalysed by uroporphyrinogen decarboxylase: Shewmr4_0439.
Fe2+ => Fe3+. Oxygen + 4 Fe2+ + 4 H+ <=> 4 Fe3+ + 2 H2O (R00078, EC 1.16.3.1). Catalysed by bacterioferritin: Shewmr4_0944, Shewmr4_0945.
Heme => Heme O. Heme + H2O + trans,trans-Farnesyl diphosphate <=> Heme O + Diphosphate (R07411, EC 2.5.1.141). Catalysed by heme o synthase: Shewmr4_3799, Shewmr4_3827.
Heme O => Heme A. Heme O + H2O + 2 Acceptor <=> Heme A + 2 Reduced acceptor (R07412, EC 1.17.99.9). Catalysed by heme a synthase: Shewmr4_3798.
Cob(I)alamin => Cobamide coenzyme. ATP + Cob(I)alamin <=> Triphosphate + Cobamide coenzyme (R01492, EC 2.5.1.17). Catalysed by cob(I)alamin adenosyltransferase: Shewmr4_0846.
Cobinamide => Adenosyl cobinamide. ATP + Cobinamide <=> Triphosphate + Adenosyl cobinamide (R07268, EC 2.5.1.17). Catalysed by cob(I)alamin adenosyltransferase: Shewmr4_0846.

Name of this pathway: Porphyrin metabolism - Shewanella sp. MR-4
KEGG pathway she00860
Class: Metabolism > Metabolism of cofactors and vitamins

Porphyrins are a group of chemical compounds with the backbone ring structure consisting of four linked pyrrole units. Metal complexes of porphyrins, as well as those of corrinoids with the one-carbon shorter ring structure, play important biological roles. They include iron-containing heme, magnesium-containing chlorophyll, nickel-containing coenzyme F430 and cobalt-containing cobamide (such as vitamin B12 coenzyme) as shown in this map.

Modules complete in this genome:
Heme biosynthesis, plants and bacteria, glutamate => heme (M00121)
Cobalamin biosynthesis, cobyrinate a,c-diamide => cobalamin (M00122)
